Cardiolipin Biosynthesis CL(22:5(4Z,7Z,10Z,13Z,16Z)/20:2(11Z,14Z)/18:4(6Z,9Z,12Z,15Z)/20:3(11Z,14Z,17Z)) (SMP0713605)

Organism: Rattus norvegicus
Category: Metabolite Pathway / Metabolic

Description:
Cardiolipin (CL) is an important component of the inner mitochondrial membrane where it constitutes about 20% of the total lipid composition. It is essential for the optimal function of numerous enzymes that are involved in mitochondrial energy metabolism (Wikipedia). Cardiolipin biosynthesis occurs mainly in the mitochondria, but there also exists an alternative synthesis route for CDP-diacylglycerol that takes place in the endoplasmic reticulum. This second route may supplement this pathway. All membrane-localized enzymes are coloured dark green in the image. First, dihydroxyacetone phosphate (or glycerone phosphate) from glycolysis is used by the cytosolic enzyme glycerol-3-phosphate dehydrogenase [NAD(+)] to synthesize sn-glycerol 3-phosphate. Second, the mitochondrial outer membrane enzyme glycerol-3-phosphate acyltransferase esterifies an acyl-group to the sn-1 position of sn-glycerol 3-phosphate to form 1-acyl-sn-glycerol 3-phosphate (lysophosphatidic acid or LPA). Third, the enzyme 1-acyl-sn-glycerol-3-phosphate acyltransferase converts LPA into phosphatidic acid (PA or 1,2-diacyl-sn-glycerol 3-phosphate) by esterifying an acyl-group to the sn-2 position of the glycerol backbone. PA is then transferred to the inner mitochondrial membrane to continue cardiolipin synthesis. Fourth, magnesium-dependent phosphatidate cytidylyltransferase catalyzes the conversion of PA into CDP-diacylglycerol. Fifth, CDP-diacylglycerol--glycerol-3-phosphate 3-phosphatidyltransferase synthesizes phosphatidylglycerophosphate (PGP). Sixth, phosphatidylglycerophosphatase and protein-tyrosine phosphatase dephosphorylates PGP to form phosphatidylglycerol (PG). Last, cardiolipin synthase catalyzes the synthesis of cardiolipin by transferring a phosphatidyl group from a second CDP-diacylglycerol to PG. It requires a divalent metal cation cofactor.

References:
PMID 15057822, PMID 22673903, PMID 15489334, PMID 15632090